Reactions with no subsystem in an organism or community that the file does not name (part 95 of 113)
Subsystem of modelKMX_galactosidase (edkerk/pcSecYeastSpecies), a genome-scale metabolic model of an organism or community that the file does not name. It holds 17129 reactions and 738 genes.

- 969 ATP + 1938 H2O + 969 GTP + 36 Val-tRNA(Val) + 31 Ile-tRNA(Ile) + 45 Leu-tRNA(Leu) + 2 Trp-tRNA(Trp) + 12 Met-tRNA(Met) + 4 Cys-tRNA(Cys) + 14 His-tRNA(His) + 6 Tyr-tRNA(Tyr) + 46 Ala-tRNA(Ala) + 27 Asn-tRNA(Asn) + 23 Gln-tRNA(Gln) + 39 Gly-tRNA(Gly) + 34 Lys-tRNA(Lys) + 19 Phe-tRNA(Phe) + 20 Pro-tRNA(Pro) + 35 Ser-tRNA(Ser) + 23 Thr-tRNA(Thr) + 16 Asp-tRNA(Asp) + 16 s_0428 + 36 s_0748 -> 1938 H+ + 969 ADP + 1938 phosphate + 969 GDP + 36 tRNA(Val), cytoplasmic + 31 tRNA(Ile), cytoplasmic + 45 tRNA(Leu), cytoplasmic + 2 tRNA(Trp), cytoplasmic + 12 tRNA(Met), cytoplasmic + 4 tRNA(Cys), cytoplasmic + 14 tRNA(His), cytoplasmic + 6 tRNA(Tyr), cytoplasmic + 46 tRNA(Ala), cytoplasmic + 27 tRNA(Asn), cytoplasmic + 23 tRNA(Gln), cytoplasmic + 39 tRNA(Gly), cytoplasmic + 34 tRNA(Lys), cytoplasmic + 19 tRNA(Phe), cytoplasmic + 20 tRNA(Pro), cytoplasmic + 35 tRNA(Ser), cytoplasmic + 23 tRNA(Thr), cytoplasmic + 16 tRNA(Asp), cytoplasmic + KLMA 80028 peptide + 16 s_1583 + 36 s_1591 in the cytoplasm. r_KLMA_80028_peptide_translation, no gene assigned.
- 1151 ATP + 2302 H2O + 1151 GTP + 32 Val-tRNA(Val) + 48 Ile-tRNA(Ile) + 71 Leu-tRNA(Leu) + 16 Trp-tRNA(Trp) + 13 Met-tRNA(Met) + 11 Cys-tRNA(Cys) + 13 His-tRNA(His) + 35 Tyr-tRNA(Tyr) + 35 Ala-tRNA(Ala) + 28 Asn-tRNA(Asn) + 16 Gln-tRNA(Gln) + 31 Gly-tRNA(Gly) + 28 Lys-tRNA(Lys) + 50 Phe-tRNA(Phe) + 31 Pro-tRNA(Pro) + 48 Ser-tRNA(Ser) + 20 Thr-tRNA(Thr) + 17 Asp-tRNA(Asp) + 18 s_0428 + 14 s_0748 -> 2302 H+ + 1151 ADP + 2302 phosphate + 1151 GDP + 32 tRNA(Val), cytoplasmic + 48 tRNA(Ile), cytoplasmic + 71 tRNA(Leu), cytoplasmic + 16 tRNA(Trp), cytoplasmic + 13 tRNA(Met), cytoplasmic + 11 tRNA(Cys), cytoplasmic + 13 tRNA(His), cytoplasmic + 35 tRNA(Tyr), cytoplasmic + 35 tRNA(Ala), cytoplasmic + 28 tRNA(Asn), cytoplasmic + 16 tRNA(Gln), cytoplasmic + 31 tRNA(Gly), cytoplasmic + 28 tRNA(Lys), cytoplasmic + 50 tRNA(Phe), cytoplasmic + 31 tRNA(Pro), cytoplasmic + 48 tRNA(Ser), cytoplasmic + 20 tRNA(Thr), cytoplasmic + 17 tRNA(Asp), cytoplasmic + KLMA 80037 peptide + 18 s_1583 + 14 s_1591 in the cytoplasm. r_KLMA_80037_peptide_translation, no gene assigned.
- 533 ATP + 1066 H2O + 533 GTP + 27 Val-tRNA(Val) + 7 Ile-tRNA(Ile) + 33 Leu-tRNA(Leu) + 7 Trp-tRNA(Trp) + 11 Met-tRNA(Met) + 3 Cys-tRNA(Cys) + 10 His-tRNA(His) + 10 Tyr-tRNA(Tyr) + 10 Ala-tRNA(Ala) + 10 Asn-tRNA(Asn) + 8 Gln-tRNA(Gln) + 16 Gly-tRNA(Gly) + 13 Lys-tRNA(Lys) + 20 Phe-tRNA(Phe) + 10 Pro-tRNA(Pro) + 25 Ser-tRNA(Ser) + 7 Thr-tRNA(Thr) + 12 Asp-tRNA(Asp) + 12 s_0428 + 15 s_0748 -> 1066 H+ + 533 ADP + 1066 phosphate + 533 GDP + 27 tRNA(Val), cytoplasmic + 7 tRNA(Ile), cytoplasmic + 33 tRNA(Leu), cytoplasmic + 7 tRNA(Trp), cytoplasmic + 11 tRNA(Met), cytoplasmic + 3 tRNA(Cys), cytoplasmic + 10 tRNA(His), cytoplasmic + 10 tRNA(Tyr), cytoplasmic + 10 tRNA(Ala), cytoplasmic + 10 tRNA(Asn), cytoplasmic + 8 tRNA(Gln), cytoplasmic + 16 tRNA(Gly), cytoplasmic + 13 tRNA(Lys), cytoplasmic + 20 tRNA(Phe), cytoplasmic + 10 tRNA(Pro), cytoplasmic + 25 tRNA(Ser), cytoplasmic + 7 tRNA(Thr), cytoplasmic + 12 tRNA(Asp), cytoplasmic + KLMA 80045 peptide + 12 s_1583 + 15 s_1591 in the cytoplasm. r_KLMA_80045_peptide_translation, no gene assigned.
- 1007 ATP + 2014 H2O + 1007 GTP + 29 Val-tRNA(Val) + 18 Ile-tRNA(Ile) + 56 Leu-tRNA(Leu) + 7 Trp-tRNA(Trp) + 17 Met-tRNA(Met) + 3 Cys-tRNA(Cys) + 16 His-tRNA(His) + 24 Tyr-tRNA(Tyr) + 26 Ala-tRNA(Ala) + 22 Asn-tRNA(Asn) + 11 Gln-tRNA(Gln) + 35 Gly-tRNA(Gly) + 39 Lys-tRNA(Lys) + 29 Phe-tRNA(Phe) + 24 Pro-tRNA(Pro) + 26 Ser-tRNA(Ser) + 20 Thr-tRNA(Thr) + 39 Asp-tRNA(Asp) + 24 s_0428 + 38 s_0748 -> 2014 H+ + 1007 ADP + 2014 phosphate + 1007 GDP + 29 tRNA(Val), cytoplasmic + 18 tRNA(Ile), cytoplasmic + 56 tRNA(Leu), cytoplasmic + 7 tRNA(Trp), cytoplasmic + 17 tRNA(Met), cytoplasmic + 3 tRNA(Cys), cytoplasmic + 16 tRNA(His), cytoplasmic + 24 tRNA(Tyr), cytoplasmic + 26 tRNA(Ala), cytoplasmic + 22 tRNA(Asn), cytoplasmic + 11 tRNA(Gln), cytoplasmic + 35 tRNA(Gly), cytoplasmic + 39 tRNA(Lys), cytoplasmic + 29 tRNA(Phe), cytoplasmic + 24 tRNA(Pro), cytoplasmic + 26 tRNA(Ser), cytoplasmic + 20 tRNA(Thr), cytoplasmic + 39 tRNA(Asp), cytoplasmic + KLMA 80049 peptide + 24 s_1583 + 38 s_1591 in the cytoplasm. r_KLMA_80049_peptide_translation, no gene assigned.
- 667 ATP + 1334 H2O + 667 GTP + 30 Val-tRNA(Val) + 27 Ile-tRNA(Ile) + 24 Leu-tRNA(Leu) + 6 Trp-tRNA(Trp) + 7 Met-tRNA(Met) + 9 Cys-tRNA(Cys) + 8 His-tRNA(His) + 13 Tyr-tRNA(Tyr) + 12 Ala-tRNA(Ala) + 18 Asn-tRNA(Asn) + 9 Gln-tRNA(Gln) + 24 Gly-tRNA(Gly) + 17 Lys-tRNA(Lys) + 12 Phe-tRNA(Phe) + 15 Pro-tRNA(Pro) + 27 Ser-tRNA(Ser) + 15 Thr-tRNA(Thr) + 21 Asp-tRNA(Asp) + 12 s_0428 + 27 s_0748 -> 1334 H+ + 667 ADP + 1334 phosphate + 667 GDP + 30 tRNA(Val), cytoplasmic + 27 tRNA(Ile), cytoplasmic + 24 tRNA(Leu), cytoplasmic + 6 tRNA(Trp), cytoplasmic + 7 tRNA(Met), cytoplasmic + 9 tRNA(Cys), cytoplasmic + 8 tRNA(His), cytoplasmic + 13 tRNA(Tyr), cytoplasmic + 12 tRNA(Ala), cytoplasmic + 18 tRNA(Asn), cytoplasmic + 9 tRNA(Gln), cytoplasmic + 24 tRNA(Gly), cytoplasmic + 17 tRNA(Lys), cytoplasmic + 12 tRNA(Phe), cytoplasmic + 15 tRNA(Pro), cytoplasmic + 27 tRNA(Ser), cytoplasmic + 15 tRNA(Thr), cytoplasmic + 21 tRNA(Asp), cytoplasmic + KLMA 80050 peptide + 12 s_1583 + 27 s_1591 in the cytoplasm. r_KLMA_80050_peptide_translation, no gene assigned.
- 1229 ATP + 2458 H2O + 1229 GTP + 43 Val-tRNA(Val) + 36 Ile-tRNA(Ile) + 44 Leu-tRNA(Leu) + 7 Trp-tRNA(Trp) + 16 Met-tRNA(Met) + 5 Cys-tRNA(Cys) + 13 His-tRNA(His) + 24 Tyr-tRNA(Tyr) + 49 Ala-tRNA(Ala) + 22 Asn-tRNA(Asn) + 27 Gln-tRNA(Gln) + 39 Gly-tRNA(Gly) + 41 Lys-tRNA(Lys) + 36 Phe-tRNA(Phe) + 31 Pro-tRNA(Pro) + 34 Ser-tRNA(Ser) + 43 Thr-tRNA(Thr) + 35 Asp-tRNA(Asp) + 25 s_0428 + 44 s_0748 -> 2458 H+ + 1229 ADP + 2458 phosphate + 1229 GDP + 43 tRNA(Val), cytoplasmic + 36 tRNA(Ile), cytoplasmic + 44 tRNA(Leu), cytoplasmic + 7 tRNA(Trp), cytoplasmic + 16 tRNA(Met), cytoplasmic + 5 tRNA(Cys), cytoplasmic + 13 tRNA(His), cytoplasmic + 24 tRNA(Tyr), cytoplasmic + 49 tRNA(Ala), cytoplasmic + 22 tRNA(Asn), cytoplasmic + 27 tRNA(Gln), cytoplasmic + 39 tRNA(Gly), cytoplasmic + 41 tRNA(Lys), cytoplasmic + 36 tRNA(Phe), cytoplasmic + 31 tRNA(Pro), cytoplasmic + 34 tRNA(Ser), cytoplasmic + 43 tRNA(Thr), cytoplasmic + 35 tRNA(Asp), cytoplasmic + KLMA 80051 peptide + 25 s_1583 + 44 s_1591 in the cytoplasm. r_KLMA_80051_peptide_translation, no gene assigned.
- 1159 ATP + 2318 H2O + 1159 GTP + 45 Val-tRNA(Val) + 48 Ile-tRNA(Ile) + 64 Leu-tRNA(Leu) + 15 Trp-tRNA(Trp) + 12 Met-tRNA(Met) + 10 Cys-tRNA(Cys) + 8 His-tRNA(His) + 15 Tyr-tRNA(Tyr) + 51 Ala-tRNA(Ala) + 26 Asn-tRNA(Asn) + 9 Gln-tRNA(Gln) + 41 Gly-tRNA(Gly) + 32 Lys-tRNA(Lys) + 34 Phe-tRNA(Phe) + 22 Pro-tRNA(Pro) + 56 Ser-tRNA(Ser) + 28 Thr-tRNA(Thr) + 23 Asp-tRNA(Asp) + 16 s_0428 + 24 s_0748 -> 2318 H+ + 1159 ADP + 2318 phosphate + 1159 GDP + 45 tRNA(Val), cytoplasmic + 48 tRNA(Ile), cytoplasmic + 64 tRNA(Leu), cytoplasmic + 15 tRNA(Trp), cytoplasmic + 12 tRNA(Met), cytoplasmic + 10 tRNA(Cys), cytoplasmic + 8 tRNA(His), cytoplasmic + 15 tRNA(Tyr), cytoplasmic + 51 tRNA(Ala), cytoplasmic + 26 tRNA(Asn), cytoplasmic + 9 tRNA(Gln), cytoplasmic + 41 tRNA(Gly), cytoplasmic + 32 tRNA(Lys), cytoplasmic + 34 tRNA(Phe), cytoplasmic + 22 tRNA(Pro), cytoplasmic + 56 tRNA(Ser), cytoplasmic + 28 tRNA(Thr), cytoplasmic + 23 tRNA(Asp), cytoplasmic + KLMA 80054 peptide + 16 s_1583 + 24 s_1591 in the cytoplasm. r_KLMA_80054_peptide_translation, no gene assigned.
- 665 ATP + 1330 H2O + 665 GTP + 35 Val-tRNA(Val) + 25 Ile-tRNA(Ile) + 21 Leu-tRNA(Leu) + 3 Trp-tRNA(Trp) + 7 Met-tRNA(Met) + 2 Cys-tRNA(Cys) + 6 His-tRNA(His) + 8 Tyr-tRNA(Tyr) + 34 Ala-tRNA(Ala) + 12 Asn-tRNA(Asn) + 7 Gln-tRNA(Gln) + 27 Gly-tRNA(Gly) + 25 Lys-tRNA(Lys) + 13 Phe-tRNA(Phe) + 12 Pro-tRNA(Pro) + 23 Ser-tRNA(Ser) + 23 Thr-tRNA(Thr) + 22 Asp-tRNA(Asp) + 11 s_0428 + 16 s_0748 -> 1330 H+ + 665 ADP + 1330 phosphate + 665 GDP + 35 tRNA(Val), cytoplasmic + 25 tRNA(Ile), cytoplasmic + 21 tRNA(Leu), cytoplasmic + 3 tRNA(Trp), cytoplasmic + 7 tRNA(Met), cytoplasmic + 2 tRNA(Cys), cytoplasmic + 6 tRNA(His), cytoplasmic + 8 tRNA(Tyr), cytoplasmic + 34 tRNA(Ala), cytoplasmic + 12 tRNA(Asn), cytoplasmic + 7 tRNA(Gln), cytoplasmic + 27 tRNA(Gly), cytoplasmic + 25 tRNA(Lys), cytoplasmic + 13 tRNA(Phe), cytoplasmic + 12 tRNA(Pro), cytoplasmic + 23 tRNA(Ser), cytoplasmic + 23 tRNA(Thr), cytoplasmic + 22 tRNA(Asp), cytoplasmic + KLMA 80059 peptide + 11 s_1583 + 16 s_1591 in the cytoplasm. r_KLMA_80059_peptide_translation, no gene assigned.
- 1007 ATP + 2014 H2O + 1007 GTP + 43 Val-tRNA(Val) + 22 Ile-tRNA(Ile) + 54 Leu-tRNA(Leu) + 6 Trp-tRNA(Trp) + 8 Met-tRNA(Met) + 2 Cys-tRNA(Cys) + 13 His-tRNA(His) + 17 Tyr-tRNA(Tyr) + 32 Ala-tRNA(Ala) + 17 Asn-tRNA(Asn) + 25 Gln-tRNA(Gln) + 36 Gly-tRNA(Gly) + 22 Lys-tRNA(Lys) + 21 Phe-tRNA(Phe) + 32 Pro-tRNA(Pro) + 28 Ser-tRNA(Ser) + 22 Thr-tRNA(Thr) + 34 Asp-tRNA(Asp) + 33 s_0428 + 36 s_0748 -> 2014 H+ + 1007 ADP + 2014 phosphate + 1007 GDP + 43 tRNA(Val), cytoplasmic + 22 tRNA(Ile), cytoplasmic + 54 tRNA(Leu), cytoplasmic + 6 tRNA(Trp), cytoplasmic + 8 tRNA(Met), cytoplasmic + 2 tRNA(Cys), cytoplasmic + 13 tRNA(His), cytoplasmic + 17 tRNA(Tyr), cytoplasmic + 32 tRNA(Ala), cytoplasmic + 17 tRNA(Asn), cytoplasmic + 25 tRNA(Gln), cytoplasmic + 36 tRNA(Gly), cytoplasmic + 22 tRNA(Lys), cytoplasmic + 21 tRNA(Phe), cytoplasmic + 32 tRNA(Pro), cytoplasmic + 28 tRNA(Ser), cytoplasmic + 22 tRNA(Thr), cytoplasmic + 34 tRNA(Asp), cytoplasmic + KLMA 80061 peptide + 33 s_1583 + 36 s_1591 in the cytoplasm. r_KLMA_80061_peptide_translation, no gene assigned.
- 1529 ATP + 3058 H2O + 1529 GTP + 33 Val-tRNA(Val) + 52 Ile-tRNA(Ile) + 61 Leu-tRNA(Leu) + 17 Trp-tRNA(Trp) + 21 Met-tRNA(Met) + 11 Cys-tRNA(Cys) + 21 His-tRNA(His) + 30 Tyr-tRNA(Tyr) + 33 Ala-tRNA(Ala) + 34 Asn-tRNA(Asn) + 27 Gln-tRNA(Gln) + 44 Gly-tRNA(Gly) + 60 Lys-tRNA(Lys) + 46 Phe-tRNA(Phe) + 24 Pro-tRNA(Pro) + 59 Ser-tRNA(Ser) + 37 Thr-tRNA(Thr) + 50 Asp-tRNA(Asp) + 45 s_0428 + 59 s_0748 -> 3058 H+ + 1529 ADP + 3058 phosphate + 1529 GDP + 33 tRNA(Val), cytoplasmic + 52 tRNA(Ile), cytoplasmic + 61 tRNA(Leu), cytoplasmic + 17 tRNA(Trp), cytoplasmic + 21 tRNA(Met), cytoplasmic + 11 tRNA(Cys), cytoplasmic + 21 tRNA(His), cytoplasmic + 30 tRNA(Tyr), cytoplasmic + 33 tRNA(Ala), cytoplasmic + 34 tRNA(Asn), cytoplasmic + 27 tRNA(Gln), cytoplasmic + 44 tRNA(Gly), cytoplasmic + 60 tRNA(Lys), cytoplasmic + 46 tRNA(Phe), cytoplasmic + 24 tRNA(Pro), cytoplasmic + 59 tRNA(Ser), cytoplasmic + 37 tRNA(Thr), cytoplasmic + 50 tRNA(Asp), cytoplasmic + KLMA 80062 peptide + 45 s_1583 + 59 s_1591 in the cytoplasm. r_KLMA_80062_peptide_translation, no gene assigned.
- 1113 ATP + 2226 H2O + 1113 GTP + 19 Val-tRNA(Val) + 34 Ile-tRNA(Ile) + 49 Leu-tRNA(Leu) + 12 Trp-tRNA(Trp) + 15 Met-tRNA(Met) + 3 Cys-tRNA(Cys) + 13 His-tRNA(His) + 28 Tyr-tRNA(Tyr) + 32 Ala-tRNA(Ala) + 22 Asn-tRNA(Asn) + 15 Gln-tRNA(Gln) + 48 Gly-tRNA(Gly) + 41 Lys-tRNA(Lys) + 29 Phe-tRNA(Phe) + 35 Pro-tRNA(Pro) + 25 Ser-tRNA(Ser) + 36 Thr-tRNA(Thr) + 39 Asp-tRNA(Asp) + 19 s_0428 + 42 s_0748 -> 2226 H+ + 1113 ADP + 2226 phosphate + 1113 GDP + 19 tRNA(Val), cytoplasmic + 34 tRNA(Ile), cytoplasmic + 49 tRNA(Leu), cytoplasmic + 12 tRNA(Trp), cytoplasmic + 15 tRNA(Met), cytoplasmic + 3 tRNA(Cys), cytoplasmic + 13 tRNA(His), cytoplasmic + 28 tRNA(Tyr), cytoplasmic + 32 tRNA(Ala), cytoplasmic + 22 tRNA(Asn), cytoplasmic + 15 tRNA(Gln), cytoplasmic + 48 tRNA(Gly), cytoplasmic + 41 tRNA(Lys), cytoplasmic + 29 tRNA(Phe), cytoplasmic + 35 tRNA(Pro), cytoplasmic + 25 tRNA(Ser), cytoplasmic + 36 tRNA(Thr), cytoplasmic + 39 tRNA(Asp), cytoplasmic + KLMA 80063 peptide + 19 s_1583 + 42 s_1591 in the cytoplasm. r_KLMA_80063_peptide_translation, no gene assigned.
- 1501 ATP + 3002 H2O + 1501 GTP + 40 Val-tRNA(Val) + 49 Ile-tRNA(Ile) + 61 Leu-tRNA(Leu) + 15 Trp-tRNA(Trp) + 19 Met-tRNA(Met) + 12 Cys-tRNA(Cys) + 18 His-tRNA(His) + 26 Tyr-tRNA(Tyr) + 37 Ala-tRNA(Ala) + 39 Asn-tRNA(Asn) + 30 Gln-tRNA(Gln) + 42 Gly-tRNA(Gly) + 59 Lys-tRNA(Lys) + 48 Phe-tRNA(Phe) + 26 Pro-tRNA(Pro) + 52 Ser-tRNA(Ser) + 31 Thr-tRNA(Thr) + 42 Asp-tRNA(Asp) + 36 s_0428 + 68 s_0748 -> 3002 H+ + 1501 ADP + 3002 phosphate + 1501 GDP + 40 tRNA(Val), cytoplasmic + 49 tRNA(Ile), cytoplasmic + 61 tRNA(Leu), cytoplasmic + 15 tRNA(Trp), cytoplasmic + 19 tRNA(Met), cytoplasmic + 12 tRNA(Cys), cytoplasmic + 18 tRNA(His), cytoplasmic + 26 tRNA(Tyr), cytoplasmic + 37 tRNA(Ala), cytoplasmic + 39 tRNA(Asn), cytoplasmic + 30 tRNA(Gln), cytoplasmic + 42 tRNA(Gly), cytoplasmic + 59 tRNA(Lys), cytoplasmic + 48 tRNA(Phe), cytoplasmic + 26 tRNA(Pro), cytoplasmic + 52 tRNA(Ser), cytoplasmic + 31 tRNA(Thr), cytoplasmic + 42 tRNA(Asp), cytoplasmic + KLMA 80064 peptide + 36 s_1583 + 68 s_1591 in the cytoplasm. r_KLMA_80064_peptide_translation, no gene assigned.
- 1207 ATP + 2414 H2O + 1207 GTP + 40 Val-tRNA(Val) + 25 Ile-tRNA(Ile) + 57 Leu-tRNA(Leu) + 11 Trp-tRNA(Trp) + 9 Met-tRNA(Met) + 17 Cys-tRNA(Cys) + 13 His-tRNA(His) + 21 Tyr-tRNA(Tyr) + 46 Ala-tRNA(Ala) + 28 Asn-tRNA(Asn) + 30 Gln-tRNA(Gln) + 36 Gly-tRNA(Gly) + 30 Lys-tRNA(Lys) + 22 Phe-tRNA(Phe) + 32 Pro-tRNA(Pro) + 49 Ser-tRNA(Ser) + 36 Thr-tRNA(Thr) + 41 Asp-tRNA(Asp) + 25 s_0428 + 35 s_0748 -> 2414 H+ + 1207 ADP + 2414 phosphate + 1207 GDP + 40 tRNA(Val), cytoplasmic + 25 tRNA(Ile), cytoplasmic + 57 tRNA(Leu), cytoplasmic + 11 tRNA(Trp), cytoplasmic + 9 tRNA(Met), cytoplasmic + 17 tRNA(Cys), cytoplasmic + 13 tRNA(His), cytoplasmic + 21 tRNA(Tyr), cytoplasmic + 46 tRNA(Ala), cytoplasmic + 28 tRNA(Asn), cytoplasmic + 30 tRNA(Gln), cytoplasmic + 36 tRNA(Gly), cytoplasmic + 30 tRNA(Lys), cytoplasmic + 22 tRNA(Phe), cytoplasmic + 32 tRNA(Pro), cytoplasmic + 49 tRNA(Ser), cytoplasmic + 36 tRNA(Thr), cytoplasmic + 41 tRNA(Asp), cytoplasmic + KLMA 80066 peptide + 25 s_1583 + 35 s_1591 in the cytoplasm. r_KLMA_80066_peptide_translation, no gene assigned.
- 631 ATP + 1262 H2O + 631 GTP + 25 Val-tRNA(Val) + 15 Ile-tRNA(Ile) + 24 Leu-tRNA(Leu) + 8 Trp-tRNA(Trp) + 9 Met-tRNA(Met) + 4 Cys-tRNA(Cys) + 4 His-tRNA(His) + 15 Tyr-tRNA(Tyr) + 22 Ala-tRNA(Ala) + 7 Asn-tRNA(Asn) + 11 Gln-tRNA(Gln) + 26 Gly-tRNA(Gly) + 21 Lys-tRNA(Lys) + 23 Phe-tRNA(Phe) + 13 Pro-tRNA(Pro) + 32 Ser-tRNA(Ser) + 21 Thr-tRNA(Thr) + 10 Asp-tRNA(Asp) + 15 s_0428 + 10 s_0748 -> 1262 H+ + 631 ADP + 1262 phosphate + 631 GDP + 25 tRNA(Val), cytoplasmic + 15 tRNA(Ile), cytoplasmic + 24 tRNA(Leu), cytoplasmic + 8 tRNA(Trp), cytoplasmic + 9 tRNA(Met), cytoplasmic + 4 tRNA(Cys), cytoplasmic + 4 tRNA(His), cytoplasmic + 15 tRNA(Tyr), cytoplasmic + 22 tRNA(Ala), cytoplasmic + 7 tRNA(Asn), cytoplasmic + 11 tRNA(Gln), cytoplasmic + 26 tRNA(Gly), cytoplasmic + 21 tRNA(Lys), cytoplasmic + 23 tRNA(Phe), cytoplasmic + 13 tRNA(Pro), cytoplasmic + 32 tRNA(Ser), cytoplasmic + 21 tRNA(Thr), cytoplasmic + 10 tRNA(Asp), cytoplasmic + KLMA 80068 peptide + 15 s_1583 + 10 s_1591 in the cytoplasm. r_KLMA_80068_peptide_translation, no gene assigned.
- 1179 ATP + 2358 H2O + 1179 GTP + 26 Val-tRNA(Val) + 45 Ile-tRNA(Ile) + 58 Leu-tRNA(Leu) + 16 Trp-tRNA(Trp) + 19 Met-tRNA(Met) + 13 Cys-tRNA(Cys) + 9 His-tRNA(His) + 36 Tyr-tRNA(Tyr) + 45 Ala-tRNA(Ala) + 23 Asn-tRNA(Asn) + 15 Gln-tRNA(Gln) + 54 Gly-tRNA(Gly) + 20 Lys-tRNA(Lys) + 34 Phe-tRNA(Phe) + 24 Pro-tRNA(Pro) + 44 Ser-tRNA(Ser) + 32 Thr-tRNA(Thr) + 26 Asp-tRNA(Asp) + 21 s_0428 + 29 s_0748 -> 2358 H+ + 1179 ADP + 2358 phosphate + 1179 GDP + 26 tRNA(Val), cytoplasmic + 45 tRNA(Ile), cytoplasmic + 58 tRNA(Leu), cytoplasmic + 16 tRNA(Trp), cytoplasmic + 19 tRNA(Met), cytoplasmic + 13 tRNA(Cys), cytoplasmic + 9 tRNA(His), cytoplasmic + 36 tRNA(Tyr), cytoplasmic + 45 tRNA(Ala), cytoplasmic + 23 tRNA(Asn), cytoplasmic + 15 tRNA(Gln), cytoplasmic + 54 tRNA(Gly), cytoplasmic + 20 tRNA(Lys), cytoplasmic + 34 tRNA(Phe), cytoplasmic + 24 tRNA(Pro), cytoplasmic + 44 tRNA(Ser), cytoplasmic + 32 tRNA(Thr), cytoplasmic + 26 tRNA(Asp), cytoplasmic + KLMA 80071 peptide + 21 s_1583 + 29 s_1591 in the cytoplasm. r_KLMA_80071_peptide_translation, no gene assigned.
- 1033 ATP + 2066 H2O + 1033 GTP + 29 Val-tRNA(Val) + 46 Ile-tRNA(Ile) + 58 Leu-tRNA(Leu) + 7 Trp-tRNA(Trp) + 16 Met-tRNA(Met) + 16 Cys-tRNA(Cys) + 8 His-tRNA(His) + 26 Tyr-tRNA(Tyr) + 27 Ala-tRNA(Ala) + 17 Asn-tRNA(Asn) + 22 Gln-tRNA(Gln) + 32 Gly-tRNA(Gly) + 24 Lys-tRNA(Lys) + 32 Phe-tRNA(Phe) + 14 Pro-tRNA(Pro) + 45 Ser-tRNA(Ser) + 39 Thr-tRNA(Thr) + 12 Asp-tRNA(Asp) + 19 s_0428 + 27 s_0748 -> 2066 H+ + 1033 ADP + 2066 phosphate + 1033 GDP + 29 tRNA(Val), cytoplasmic + 46 tRNA(Ile), cytoplasmic + 58 tRNA(Leu), cytoplasmic + 7 tRNA(Trp), cytoplasmic + 16 tRNA(Met), cytoplasmic + 16 tRNA(Cys), cytoplasmic + 8 tRNA(His), cytoplasmic + 26 tRNA(Tyr), cytoplasmic + 27 tRNA(Ala), cytoplasmic + 17 tRNA(Asn), cytoplasmic + 22 tRNA(Gln), cytoplasmic + 32 tRNA(Gly), cytoplasmic + 24 tRNA(Lys), cytoplasmic + 32 tRNA(Phe), cytoplasmic + 14 tRNA(Pro), cytoplasmic + 45 tRNA(Ser), cytoplasmic + 39 tRNA(Thr), cytoplasmic + 12 tRNA(Asp), cytoplasmic + KLMA 80074 peptide + 19 s_1583 + 27 s_1591 in the cytoplasm. r_KLMA_80074_peptide_translation, no gene assigned.
- 755 ATP + 1510 H2O + 755 GTP + 26 Val-tRNA(Val) + 26 Ile-tRNA(Ile) + 18 Leu-tRNA(Leu) + 10 Met-tRNA(Met) + 5 Cys-tRNA(Cys) + 7 His-tRNA(His) + 8 Tyr-tRNA(Tyr) + 29 Ala-tRNA(Ala) + 12 Asn-tRNA(Asn) + 14 Gln-tRNA(Gln) + 36 Gly-tRNA(Gly) + 24 Lys-tRNA(Lys) + 17 Phe-tRNA(Phe) + 22 Pro-tRNA(Pro) + 35 Ser-tRNA(Ser) + 22 Thr-tRNA(Thr) + 20 Asp-tRNA(Asp) + 21 s_0428 + 25 s_0748 -> 1510 H+ + 755 ADP + 1510 phosphate + 755 GDP + 26 tRNA(Val), cytoplasmic + 26 tRNA(Ile), cytoplasmic + 18 tRNA(Leu), cytoplasmic + 10 tRNA(Met), cytoplasmic + 5 tRNA(Cys), cytoplasmic + 7 tRNA(His), cytoplasmic + 8 tRNA(Tyr), cytoplasmic + 29 tRNA(Ala), cytoplasmic + 12 tRNA(Asn), cytoplasmic + 14 tRNA(Gln), cytoplasmic + 36 tRNA(Gly), cytoplasmic + 24 tRNA(Lys), cytoplasmic + 17 tRNA(Phe), cytoplasmic + 22 tRNA(Pro), cytoplasmic + 35 tRNA(Ser), cytoplasmic + 22 tRNA(Thr), cytoplasmic + 20 tRNA(Asp), cytoplasmic + KLMA 80099 peptide + 21 s_1583 + 25 s_1591 in the cytoplasm. r_KLMA_80099_peptide_translation, no gene assigned.
- 1145 ATP + 2290 H2O + 1145 GTP + 42 Val-tRNA(Val) + 44 Ile-tRNA(Ile) + 63 Leu-tRNA(Leu) + 6 Trp-tRNA(Trp) + 27 Met-tRNA(Met) + 3 Cys-tRNA(Cys) + 10 His-tRNA(His) + 23 Tyr-tRNA(Tyr) + 41 Ala-tRNA(Ala) + 17 Asn-tRNA(Asn) + 16 Gln-tRNA(Gln) + 51 Gly-tRNA(Gly) + 26 Lys-tRNA(Lys) + 34 Phe-tRNA(Phe) + 13 Pro-tRNA(Pro) + 51 Ser-tRNA(Ser) + 29 Thr-tRNA(Thr) + 15 Asp-tRNA(Asp) + 29 s_0428 + 32 s_0748 -> 2290 H+ + 1145 ADP + 2290 phosphate + 1145 GDP + 42 tRNA(Val), cytoplasmic + 44 tRNA(Ile), cytoplasmic + 63 tRNA(Leu), cytoplasmic + 6 tRNA(Trp), cytoplasmic + 27 tRNA(Met), cytoplasmic + 3 tRNA(Cys), cytoplasmic + 10 tRNA(His), cytoplasmic + 23 tRNA(Tyr), cytoplasmic + 41 tRNA(Ala), cytoplasmic + 17 tRNA(Asn), cytoplasmic + 16 tRNA(Gln), cytoplasmic + 51 tRNA(Gly), cytoplasmic + 26 tRNA(Lys), cytoplasmic + 34 tRNA(Phe), cytoplasmic + 13 tRNA(Pro), cytoplasmic + 51 tRNA(Ser), cytoplasmic + 29 tRNA(Thr), cytoplasmic + 15 tRNA(Asp), cytoplasmic + KLMA 80101 peptide + 29 s_1583 + 32 s_1591 in the cytoplasm. r_KLMA_80101_peptide_translation, no gene assigned.
- 591 ATP + 1182 H2O + 591 GTP + 10 Val-tRNA(Val) + 22 Ile-tRNA(Ile) + 32 Leu-tRNA(Leu) + 4 Trp-tRNA(Trp) + 10 Met-tRNA(Met) + 2 Cys-tRNA(Cys) + 5 His-tRNA(His) + 13 Tyr-tRNA(Tyr) + 22 Ala-tRNA(Ala) + 11 Asn-tRNA(Asn) + 10 Gln-tRNA(Gln) + 21 Gly-tRNA(Gly) + 16 Lys-tRNA(Lys) + 15 Phe-tRNA(Phe) + 11 Pro-tRNA(Pro) + 27 Ser-tRNA(Ser) + 31 Thr-tRNA(Thr) + 9 Asp-tRNA(Asp) + 17 s_0428 + 7 s_0748 -> 1182 H+ + 591 ADP + 1182 phosphate + 591 GDP + 10 tRNA(Val), cytoplasmic + 22 tRNA(Ile), cytoplasmic + 32 tRNA(Leu), cytoplasmic + 4 tRNA(Trp), cytoplasmic + 10 tRNA(Met), cytoplasmic + 2 tRNA(Cys), cytoplasmic + 5 tRNA(His), cytoplasmic + 13 tRNA(Tyr), cytoplasmic + 22 tRNA(Ala), cytoplasmic + 11 tRNA(Asn), cytoplasmic + 10 tRNA(Gln), cytoplasmic + 21 tRNA(Gly), cytoplasmic + 16 tRNA(Lys), cytoplasmic + 15 tRNA(Phe), cytoplasmic + 11 tRNA(Pro), cytoplasmic + 27 tRNA(Ser), cytoplasmic + 31 tRNA(Thr), cytoplasmic + 9 tRNA(Asp), cytoplasmic + KLMA 80106 peptide + 17 s_1583 + 7 s_1591 in the cytoplasm. r_KLMA_80106_peptide_translation, no gene assigned.
- 1113 ATP + 2226 H2O + 1113 GTP + 19 Val-tRNA(Val) + 34 Ile-tRNA(Ile) + 49 Leu-tRNA(Leu) + 12 Trp-tRNA(Trp) + 15 Met-tRNA(Met) + 3 Cys-tRNA(Cys) + 13 His-tRNA(His) + 28 Tyr-tRNA(Tyr) + 32 Ala-tRNA(Ala) + 22 Asn-tRNA(Asn) + 15 Gln-tRNA(Gln) + 48 Gly-tRNA(Gly) + 41 Lys-tRNA(Lys) + 29 Phe-tRNA(Phe) + 35 Pro-tRNA(Pro) + 25 Ser-tRNA(Ser) + 36 Thr-tRNA(Thr) + 39 Asp-tRNA(Asp) + 19 s_0428 + 42 s_0748 -> 2226 H+ + 1113 ADP + 2226 phosphate + 1113 GDP + 19 tRNA(Val), cytoplasmic + 34 tRNA(Ile), cytoplasmic + 49 tRNA(Leu), cytoplasmic + 12 tRNA(Trp), cytoplasmic + 15 tRNA(Met), cytoplasmic + 3 tRNA(Cys), cytoplasmic + 13 tRNA(His), cytoplasmic + 28 tRNA(Tyr), cytoplasmic + 32 tRNA(Ala), cytoplasmic + 22 tRNA(Asn), cytoplasmic + 15 tRNA(Gln), cytoplasmic + 48 tRNA(Gly), cytoplasmic + 41 tRNA(Lys), cytoplasmic + 29 tRNA(Phe), cytoplasmic + 35 tRNA(Pro), cytoplasmic + 25 tRNA(Ser), cytoplasmic + 36 tRNA(Thr), cytoplasmic + 39 tRNA(Asp), cytoplasmic + KLMA 80113 peptide + 19 s_1583 + 42 s_1591 in the cytoplasm. r_KLMA_80113_peptide_translation, no gene assigned.
- 781 ATP + 1562 H2O + 781 GTP + 26 Val-tRNA(Val) + 31 Ile-tRNA(Ile) + 53 Leu-tRNA(Leu) + 7 Trp-tRNA(Trp) + 10 Met-tRNA(Met) + 4 Cys-tRNA(Cys) + 6 His-tRNA(His) + 15 Tyr-tRNA(Tyr) + 21 Ala-tRNA(Ala) + 19 Asn-tRNA(Asn) + 8 Gln-tRNA(Gln) + 33 Gly-tRNA(Gly) + 8 Lys-tRNA(Lys) + 27 Phe-tRNA(Phe) + 11 Pro-tRNA(Pro) + 31 Ser-tRNA(Ser) + 35 Thr-tRNA(Thr) + 15 Asp-tRNA(Asp) + 13 s_0428 + 17 s_0748 -> 1562 H+ + 781 ADP + 1562 phosphate + 781 GDP + 26 tRNA(Val), cytoplasmic + 31 tRNA(Ile), cytoplasmic + 53 tRNA(Leu), cytoplasmic + 7 tRNA(Trp), cytoplasmic + 10 tRNA(Met), cytoplasmic + 4 tRNA(Cys), cytoplasmic + 6 tRNA(His), cytoplasmic + 15 tRNA(Tyr), cytoplasmic + 21 tRNA(Ala), cytoplasmic + 19 tRNA(Asn), cytoplasmic + 8 tRNA(Gln), cytoplasmic + 33 tRNA(Gly), cytoplasmic + 8 tRNA(Lys), cytoplasmic + 27 tRNA(Phe), cytoplasmic + 11 tRNA(Pro), cytoplasmic + 31 tRNA(Ser), cytoplasmic + 35 tRNA(Thr), cytoplasmic + 15 tRNA(Asp), cytoplasmic + KLMA 80122 peptide + 13 s_1583 + 17 s_1591 in the cytoplasm. r_KLMA_80122_peptide_translation, no gene assigned.
- 819 ATP + 1638 H2O + 819 GTP + 40 Val-tRNA(Val) + 25 Ile-tRNA(Ile) + 38 Leu-tRNA(Leu) + 9 Trp-tRNA(Trp) + 15 Met-tRNA(Met) + 9 Cys-tRNA(Cys) + 8 His-tRNA(His) + 25 Tyr-tRNA(Tyr) + 20 Ala-tRNA(Ala) + 10 Asn-tRNA(Asn) + 11 Gln-tRNA(Gln) + 21 Gly-tRNA(Gly) + 19 Lys-tRNA(Lys) + 23 Phe-tRNA(Phe) + 4 Pro-tRNA(Pro) + 37 Ser-tRNA(Ser) + 22 Thr-tRNA(Thr) + 22 Asp-tRNA(Asp) + 26 s_0428 + 25 s_0748 -> 1638 H+ + 819 ADP + 1638 phosphate + 819 GDP + 40 tRNA(Val), cytoplasmic + 25 tRNA(Ile), cytoplasmic + 38 tRNA(Leu), cytoplasmic + 9 tRNA(Trp), cytoplasmic + 15 tRNA(Met), cytoplasmic + 9 tRNA(Cys), cytoplasmic + 8 tRNA(His), cytoplasmic + 25 tRNA(Tyr), cytoplasmic + 20 tRNA(Ala), cytoplasmic + 10 tRNA(Asn), cytoplasmic + 11 tRNA(Gln), cytoplasmic + 21 tRNA(Gly), cytoplasmic + 19 tRNA(Lys), cytoplasmic + 23 tRNA(Phe), cytoplasmic + 4 tRNA(Pro), cytoplasmic + 37 tRNA(Ser), cytoplasmic + 22 tRNA(Thr), cytoplasmic + 22 tRNA(Asp), cytoplasmic + KLMA 80123 peptide + 26 s_1583 + 25 s_1591 in the cytoplasm. r_KLMA_80123_peptide_translation, no gene assigned.
- 741 ATP + 1482 H2O + 741 GTP + 33 Val-tRNA(Val) + 24 Ile-tRNA(Ile) + 34 Leu-tRNA(Leu) + Trp-tRNA(Trp) + 5 Met-tRNA(Met) + 4 Cys-tRNA(Cys) + 5 His-tRNA(His) + 11 Tyr-tRNA(Tyr) + 34 Ala-tRNA(Ala) + 14 Asn-tRNA(Asn) + 14 Gln-tRNA(Gln) + 31 Gly-tRNA(Gly) + 25 Lys-tRNA(Lys) + 9 Phe-tRNA(Phe) + 16 Pro-tRNA(Pro) + 21 Ser-tRNA(Ser) + 24 Thr-tRNA(Thr) + 21 Asp-tRNA(Asp) + 19 s_0428 + 25 s_0748 -> 1482 H+ + 741 ADP + 1482 phosphate + 741 GDP + 33 tRNA(Val), cytoplasmic + 24 tRNA(Ile), cytoplasmic + 34 tRNA(Leu), cytoplasmic + tRNA(Trp), cytoplasmic + 5 tRNA(Met), cytoplasmic + 4 tRNA(Cys), cytoplasmic + 5 tRNA(His), cytoplasmic + 11 tRNA(Tyr), cytoplasmic + 34 tRNA(Ala), cytoplasmic + 14 tRNA(Asn), cytoplasmic + 14 tRNA(Gln), cytoplasmic + 31 tRNA(Gly), cytoplasmic + 25 tRNA(Lys), cytoplasmic + 9 tRNA(Phe), cytoplasmic + 16 tRNA(Pro), cytoplasmic + 21 tRNA(Ser), cytoplasmic + 24 tRNA(Thr), cytoplasmic + 21 tRNA(Asp), cytoplasmic + KLMA 80130 peptide + 19 s_1583 + 25 s_1591 in the cytoplasm. r_KLMA_80130_peptide_translation, no gene assigned.
- 725 ATP + 1450 H2O + 725 GTP + 31 Val-tRNA(Val) + 27 Ile-tRNA(Ile) + 29 Leu-tRNA(Leu) + 2 Trp-tRNA(Trp) + 9 Met-tRNA(Met) + Cys-tRNA(Cys) + 7 His-tRNA(His) + 8 Tyr-tRNA(Tyr) + 31 Ala-tRNA(Ala) + 22 Asn-tRNA(Asn) + 9 Gln-tRNA(Gln) + 32 Gly-tRNA(Gly) + 29 Lys-tRNA(Lys) + 13 Phe-tRNA(Phe) + 13 Pro-tRNA(Pro) + 26 Ser-tRNA(Ser) + 20 Thr-tRNA(Thr) + 18 Asp-tRNA(Asp) + 13 s_0428 + 22 s_0748 -> 1450 H+ + 725 ADP + 1450 phosphate + 725 GDP + 31 tRNA(Val), cytoplasmic + 27 tRNA(Ile), cytoplasmic + 29 tRNA(Leu), cytoplasmic + 2 tRNA(Trp), cytoplasmic + 9 tRNA(Met), cytoplasmic + tRNA(Cys), cytoplasmic + 7 tRNA(His), cytoplasmic + 8 tRNA(Tyr), cytoplasmic + 31 tRNA(Ala), cytoplasmic + 22 tRNA(Asn), cytoplasmic + 9 tRNA(Gln), cytoplasmic + 32 tRNA(Gly), cytoplasmic + 29 tRNA(Lys), cytoplasmic + 13 tRNA(Phe), cytoplasmic + 13 tRNA(Pro), cytoplasmic + 26 tRNA(Ser), cytoplasmic + 20 tRNA(Thr), cytoplasmic + 18 tRNA(Asp), cytoplasmic + KLMA 80139 peptide + 13 s_1583 + 22 s_1591 in the cytoplasm. r_KLMA_80139_peptide_translation, no gene assigned.
- 437 ATP + 874 H2O + 437 GTP + 16 Val-tRNA(Val) + 11 Ile-tRNA(Ile) + 26 Leu-tRNA(Leu) + Trp-tRNA(Trp) + 5 Met-tRNA(Met) + 7 Cys-tRNA(Cys) + 8 His-tRNA(His) + 6 Tyr-tRNA(Tyr) + 10 Ala-tRNA(Ala) + 18 Asn-tRNA(Asn) + 11 Gln-tRNA(Gln) + 10 Gly-tRNA(Gly) + 17 Lys-tRNA(Lys) + 8 Phe-tRNA(Phe) + 8 Pro-tRNA(Pro) + 15 Ser-tRNA(Ser) + 10 Thr-tRNA(Thr) + 14 Asp-tRNA(Asp) + 4 s_0428 + 13 s_0748 -> 874 H+ + 437 ADP + 874 phosphate + 437 GDP + 16 tRNA(Val), cytoplasmic + 11 tRNA(Ile), cytoplasmic + 26 tRNA(Leu), cytoplasmic + tRNA(Trp), cytoplasmic + 5 tRNA(Met), cytoplasmic + 7 tRNA(Cys), cytoplasmic + 8 tRNA(His), cytoplasmic + 6 tRNA(Tyr), cytoplasmic + 10 tRNA(Ala), cytoplasmic + 18 tRNA(Asn), cytoplasmic + 11 tRNA(Gln), cytoplasmic + 10 tRNA(Gly), cytoplasmic + 17 tRNA(Lys), cytoplasmic + 8 tRNA(Phe), cytoplasmic + 8 tRNA(Pro), cytoplasmic + 15 tRNA(Ser), cytoplasmic + 10 tRNA(Thr), cytoplasmic + 14 tRNA(Asp), cytoplasmic + KLMA 80142 peptide + 4 s_1583 + 13 s_1591 in the cytoplasm. r_KLMA_80142_peptide_translation, no gene assigned.
- 1313 ATP + 2626 H2O + 1313 GTP + 42 Val-tRNA(Val) + 36 Ile-tRNA(Ile) + 58 Leu-tRNA(Leu) + 14 Trp-tRNA(Trp) + 8 Met-tRNA(Met) + 8 Cys-tRNA(Cys) + 15 His-tRNA(His) + 22 Tyr-tRNA(Tyr) + 47 Ala-tRNA(Ala) + 28 Asn-tRNA(Asn) + 23 Gln-tRNA(Gln) + 28 Gly-tRNA(Gly) + 41 Lys-tRNA(Lys) + 44 Phe-tRNA(Phe) + 35 Pro-tRNA(Pro) + 55 Ser-tRNA(Ser) + 42 Thr-tRNA(Thr) + 44 Asp-tRNA(Asp) + 25 s_0428 + 41 s_0748 -> 2626 H+ + 1313 ADP + 2626 phosphate + 1313 GDP + 42 tRNA(Val), cytoplasmic + 36 tRNA(Ile), cytoplasmic + 58 tRNA(Leu), cytoplasmic + 14 tRNA(Trp), cytoplasmic + 8 tRNA(Met), cytoplasmic + 8 tRNA(Cys), cytoplasmic + 15 tRNA(His), cytoplasmic + 22 tRNA(Tyr), cytoplasmic + 47 tRNA(Ala), cytoplasmic + 28 tRNA(Asn), cytoplasmic + 23 tRNA(Gln), cytoplasmic + 28 tRNA(Gly), cytoplasmic + 41 tRNA(Lys), cytoplasmic + 44 tRNA(Phe), cytoplasmic + 35 tRNA(Pro), cytoplasmic + 55 tRNA(Ser), cytoplasmic + 42 tRNA(Thr), cytoplasmic + 44 tRNA(Asp), cytoplasmic + KLMA 80149 peptide + 25 s_1583 + 41 s_1591 in the cytoplasm. r_KLMA_80149_peptide_translation, no gene assigned.
- 1143 ATP + 2286 H2O + 1143 GTP + 30 Val-tRNA(Val) + 48 Ile-tRNA(Ile) + 58 Leu-tRNA(Leu) + 12 Trp-tRNA(Trp) + 11 Met-tRNA(Met) + 7 Cys-tRNA(Cys) + 8 His-tRNA(His) + 24 Tyr-tRNA(Tyr) + 30 Ala-tRNA(Ala) + 34 Asn-tRNA(Asn) + 9 Gln-tRNA(Gln) + 27 Gly-tRNA(Gly) + 48 Lys-tRNA(Lys) + 37 Phe-tRNA(Phe) + 22 Pro-tRNA(Pro) + 51 Ser-tRNA(Ser) + 27 Thr-tRNA(Thr) + 31 Asp-tRNA(Asp) + 28 s_0428 + 29 s_0748 -> 2286 H+ + 1143 ADP + 2286 phosphate + 1143 GDP + 30 tRNA(Val), cytoplasmic + 48 tRNA(Ile), cytoplasmic + 58 tRNA(Leu), cytoplasmic + 12 tRNA(Trp), cytoplasmic + 11 tRNA(Met), cytoplasmic + 7 tRNA(Cys), cytoplasmic + 8 tRNA(His), cytoplasmic + 24 tRNA(Tyr), cytoplasmic + 30 tRNA(Ala), cytoplasmic + 34 tRNA(Asn), cytoplasmic + 9 tRNA(Gln), cytoplasmic + 27 tRNA(Gly), cytoplasmic + 48 tRNA(Lys), cytoplasmic + 37 tRNA(Phe), cytoplasmic + 22 tRNA(Pro), cytoplasmic + 51 tRNA(Ser), cytoplasmic + 27 tRNA(Thr), cytoplasmic + 31 tRNA(Asp), cytoplasmic + KLMA 80151 peptide + 28 s_1583 + 29 s_1591 in the cytoplasm. r_KLMA_80151_peptide_translation, no gene assigned.
- 1113 ATP + 2226 H2O + 1113 GTP + 19 Val-tRNA(Val) + 34 Ile-tRNA(Ile) + 49 Leu-tRNA(Leu) + 12 Trp-tRNA(Trp) + 15 Met-tRNA(Met) + 3 Cys-tRNA(Cys) + 13 His-tRNA(His) + 28 Tyr-tRNA(Tyr) + 32 Ala-tRNA(Ala) + 22 Asn-tRNA(Asn) + 15 Gln-tRNA(Gln) + 48 Gly-tRNA(Gly) + 41 Lys-tRNA(Lys) + 29 Phe-tRNA(Phe) + 35 Pro-tRNA(Pro) + 25 Ser-tRNA(Ser) + 36 Thr-tRNA(Thr) + 39 Asp-tRNA(Asp) + 19 s_0428 + 42 s_0748 -> 2226 H+ + 1113 ADP + 2226 phosphate + 1113 GDP + 19 tRNA(Val), cytoplasmic + 34 tRNA(Ile), cytoplasmic + 49 tRNA(Leu), cytoplasmic + 12 tRNA(Trp), cytoplasmic + 15 tRNA(Met), cytoplasmic + 3 tRNA(Cys), cytoplasmic + 13 tRNA(His), cytoplasmic + 28 tRNA(Tyr), cytoplasmic + 32 tRNA(Ala), cytoplasmic + 22 tRNA(Asn), cytoplasmic + 15 tRNA(Gln), cytoplasmic + 48 tRNA(Gly), cytoplasmic + 41 tRNA(Lys), cytoplasmic + 29 tRNA(Phe), cytoplasmic + 35 tRNA(Pro), cytoplasmic + 25 tRNA(Ser), cytoplasmic + 36 tRNA(Thr), cytoplasmic + 39 tRNA(Asp), cytoplasmic + KLMA 80153 peptide + 19 s_1583 + 42 s_1591 in the cytoplasm. r_KLMA_80153_peptide_translation, no gene assigned.
- 303 ATP + 606 H2O + 303 GTP + 10 Val-tRNA(Val) + 8 Ile-tRNA(Ile) + 12 Leu-tRNA(Leu) + 6 Trp-tRNA(Trp) + 3 Met-tRNA(Met) + His-tRNA(His) + 5 Tyr-tRNA(Tyr) + 18 Ala-tRNA(Ala) + 3 Asn-tRNA(Asn) + 10 Gln-tRNA(Gln) + 10 Gly-tRNA(Gly) + 12 Lys-tRNA(Lys) + 2 Phe-tRNA(Phe) + 9 Pro-tRNA(Pro) + 14 Ser-tRNA(Ser) + 5 Thr-tRNA(Thr) + 6 Asp-tRNA(Asp) + 9 s_0428 + 8 s_0748 -> 606 H+ + 303 ADP + 606 phosphate + 303 GDP + 10 tRNA(Val), cytoplasmic + 8 tRNA(Ile), cytoplasmic + 12 tRNA(Leu), cytoplasmic + 6 tRNA(Trp), cytoplasmic + 3 tRNA(Met), cytoplasmic + tRNA(His), cytoplasmic + 5 tRNA(Tyr), cytoplasmic + 18 tRNA(Ala), cytoplasmic + 3 tRNA(Asn), cytoplasmic + 10 tRNA(Gln), cytoplasmic + 10 tRNA(Gly), cytoplasmic + 12 tRNA(Lys), cytoplasmic + 2 tRNA(Phe), cytoplasmic + 9 tRNA(Pro), cytoplasmic + 14 tRNA(Ser), cytoplasmic + 5 tRNA(Thr), cytoplasmic + 6 tRNA(Asp), cytoplasmic + KLMA 80159 peptide + 9 s_1583 + 8 s_1591 in the cytoplasm. r_KLMA_80159_peptide_translation, no gene assigned.
- 781 ATP + 1562 H2O + 781 GTP + 23 Val-tRNA(Val) + 31 Ile-tRNA(Ile) + 46 Leu-tRNA(Leu) + Trp-tRNA(Trp) + 6 Met-tRNA(Met) + 6 Cys-tRNA(Cys) + 4 His-tRNA(His) + 16 Tyr-tRNA(Tyr) + 22 Ala-tRNA(Ala) + 23 Asn-tRNA(Asn) + 12 Gln-tRNA(Gln) + 21 Gly-tRNA(Gly) + 27 Lys-tRNA(Lys) + 11 Phe-tRNA(Phe) + 19 Pro-tRNA(Pro) + 23 Ser-tRNA(Ser) + 25 Thr-tRNA(Thr) + 25 Asp-tRNA(Asp) + 19 s_0428 + 30 s_0748 -> 1562 H+ + 781 ADP + 1562 phosphate + 781 GDP + 23 tRNA(Val), cytoplasmic + 31 tRNA(Ile), cytoplasmic + 46 tRNA(Leu), cytoplasmic + tRNA(Trp), cytoplasmic + 6 tRNA(Met), cytoplasmic + 6 tRNA(Cys), cytoplasmic + 4 tRNA(His), cytoplasmic + 16 tRNA(Tyr), cytoplasmic + 22 tRNA(Ala), cytoplasmic + 23 tRNA(Asn), cytoplasmic + 12 tRNA(Gln), cytoplasmic + 21 tRNA(Gly), cytoplasmic + 27 tRNA(Lys), cytoplasmic + 11 tRNA(Phe), cytoplasmic + 19 tRNA(Pro), cytoplasmic + 23 tRNA(Ser), cytoplasmic + 25 tRNA(Thr), cytoplasmic + 25 tRNA(Asp), cytoplasmic + KLMA 80165 peptide + 19 s_1583 + 30 s_1591 in the cytoplasm. r_KLMA_80165_peptide_translation, no gene assigned.
- 1099 ATP + 2198 H2O + 1099 GTP + 39 Val-tRNA(Val) + 44 Ile-tRNA(Ile) + 55 Leu-tRNA(Leu) + 8 Trp-tRNA(Trp) + 20 Met-tRNA(Met) + 12 Cys-tRNA(Cys) + His-tRNA(His) + 24 Tyr-tRNA(Tyr) + 44 Ala-tRNA(Ala) + 17 Asn-tRNA(Asn) + 15 Gln-tRNA(Gln) + 45 Gly-tRNA(Gly) + 30 Lys-tRNA(Lys) + 34 Phe-tRNA(Phe) + 19 Pro-tRNA(Pro) + 48 Ser-tRNA(Ser) + 31 Thr-tRNA(Thr) + 22 Asp-tRNA(Asp) + 21 s_0428 + 20 s_0748 -> 2198 H+ + 1099 ADP + 2198 phosphate + 1099 GDP + 39 tRNA(Val), cytoplasmic + 44 tRNA(Ile), cytoplasmic + 55 tRNA(Leu), cytoplasmic + 8 tRNA(Trp), cytoplasmic + 20 tRNA(Met), cytoplasmic + 12 tRNA(Cys), cytoplasmic + tRNA(His), cytoplasmic + 24 tRNA(Tyr), cytoplasmic + 44 tRNA(Ala), cytoplasmic + 17 tRNA(Asn), cytoplasmic + 15 tRNA(Gln), cytoplasmic + 45 tRNA(Gly), cytoplasmic + 30 tRNA(Lys), cytoplasmic + 34 tRNA(Phe), cytoplasmic + 19 tRNA(Pro), cytoplasmic + 48 tRNA(Ser), cytoplasmic + 31 tRNA(Thr), cytoplasmic + 22 tRNA(Asp), cytoplasmic + KLMA 80174 peptide + 21 s_1583 + 20 s_1591 in the cytoplasm. r_KLMA_80174_peptide_translation, no gene assigned.
- 1113 ATP + 2226 H2O + 1113 GTP + 19 Val-tRNA(Val) + 34 Ile-tRNA(Ile) + 49 Leu-tRNA(Leu) + 12 Trp-tRNA(Trp) + 15 Met-tRNA(Met) + 3 Cys-tRNA(Cys) + 13 His-tRNA(His) + 28 Tyr-tRNA(Tyr) + 32 Ala-tRNA(Ala) + 22 Asn-tRNA(Asn) + 15 Gln-tRNA(Gln) + 48 Gly-tRNA(Gly) + 41 Lys-tRNA(Lys) + 29 Phe-tRNA(Phe) + 35 Pro-tRNA(Pro) + 25 Ser-tRNA(Ser) + 36 Thr-tRNA(Thr) + 39 Asp-tRNA(Asp) + 19 s_0428 + 42 s_0748 -> 2226 H+ + 1113 ADP + 2226 phosphate + 1113 GDP + 19 tRNA(Val), cytoplasmic + 34 tRNA(Ile), cytoplasmic + 49 tRNA(Leu), cytoplasmic + 12 tRNA(Trp), cytoplasmic + 15 tRNA(Met), cytoplasmic + 3 tRNA(Cys), cytoplasmic + 13 tRNA(His), cytoplasmic + 28 tRNA(Tyr), cytoplasmic + 32 tRNA(Ala), cytoplasmic + 22 tRNA(Asn), cytoplasmic + 15 tRNA(Gln), cytoplasmic + 48 tRNA(Gly), cytoplasmic + 41 tRNA(Lys), cytoplasmic + 29 tRNA(Phe), cytoplasmic + 35 tRNA(Pro), cytoplasmic + 25 tRNA(Ser), cytoplasmic + 36 tRNA(Thr), cytoplasmic + 39 tRNA(Asp), cytoplasmic + KLMA 80178 peptide + 19 s_1583 + 42 s_1591 in the cytoplasm. r_KLMA_80178_peptide_translation, no gene assigned.
- 1029 ATP + 2058 H2O + 1029 GTP + 38 Val-tRNA(Val) + 42 Ile-tRNA(Ile) + 54 Leu-tRNA(Leu) + 6 Trp-tRNA(Trp) + 14 Met-tRNA(Met) + 15 Cys-tRNA(Cys) + 4 His-tRNA(His) + 22 Tyr-tRNA(Tyr) + 25 Ala-tRNA(Ala) + 18 Asn-tRNA(Asn) + 7 Gln-tRNA(Gln) + 44 Gly-tRNA(Gly) + 28 Lys-tRNA(Lys) + 39 Phe-tRNA(Phe) + 16 Pro-tRNA(Pro) + 55 Ser-tRNA(Ser) + 33 Thr-tRNA(Thr) + 19 Asp-tRNA(Asp) + 14 s_0428 + 21 s_0748 -> 2058 H+ + 1029 ADP + 2058 phosphate + 1029 GDP + 38 tRNA(Val), cytoplasmic + 42 tRNA(Ile), cytoplasmic + 54 tRNA(Leu), cytoplasmic + 6 tRNA(Trp), cytoplasmic + 14 tRNA(Met), cytoplasmic + 15 tRNA(Cys), cytoplasmic + 4 tRNA(His), cytoplasmic + 22 tRNA(Tyr), cytoplasmic + 25 tRNA(Ala), cytoplasmic + 18 tRNA(Asn), cytoplasmic + 7 tRNA(Gln), cytoplasmic + 44 tRNA(Gly), cytoplasmic + 28 tRNA(Lys), cytoplasmic + 39 tRNA(Phe), cytoplasmic + 16 tRNA(Pro), cytoplasmic + 55 tRNA(Ser), cytoplasmic + 33 tRNA(Thr), cytoplasmic + 19 tRNA(Asp), cytoplasmic + KLMA 80179 peptide + 14 s_1583 + 21 s_1591 in the cytoplasm. r_KLMA_80179_peptide_translation, no gene assigned.
- 1113 ATP + 2226 H2O + 1113 GTP + 19 Val-tRNA(Val) + 34 Ile-tRNA(Ile) + 49 Leu-tRNA(Leu) + 12 Trp-tRNA(Trp) + 15 Met-tRNA(Met) + 3 Cys-tRNA(Cys) + 13 His-tRNA(His) + 28 Tyr-tRNA(Tyr) + 32 Ala-tRNA(Ala) + 22 Asn-tRNA(Asn) + 15 Gln-tRNA(Gln) + 48 Gly-tRNA(Gly) + 41 Lys-tRNA(Lys) + 29 Phe-tRNA(Phe) + 35 Pro-tRNA(Pro) + 25 Ser-tRNA(Ser) + 36 Thr-tRNA(Thr) + 39 Asp-tRNA(Asp) + 19 s_0428 + 42 s_0748 -> 2226 H+ + 1113 ADP + 2226 phosphate + 1113 GDP + 19 tRNA(Val), cytoplasmic + 34 tRNA(Ile), cytoplasmic + 49 tRNA(Leu), cytoplasmic + 12 tRNA(Trp), cytoplasmic + 15 tRNA(Met), cytoplasmic + 3 tRNA(Cys), cytoplasmic + 13 tRNA(His), cytoplasmic + 28 tRNA(Tyr), cytoplasmic + 32 tRNA(Ala), cytoplasmic + 22 tRNA(Asn), cytoplasmic + 15 tRNA(Gln), cytoplasmic + 48 tRNA(Gly), cytoplasmic + 41 tRNA(Lys), cytoplasmic + 29 tRNA(Phe), cytoplasmic + 35 tRNA(Pro), cytoplasmic + 25 tRNA(Ser), cytoplasmic + 36 tRNA(Thr), cytoplasmic + 39 tRNA(Asp), cytoplasmic + KLMA 80180 peptide + 19 s_1583 + 42 s_1591 in the cytoplasm. r_KLMA_80180_peptide_translation, no gene assigned.
- 627 ATP + 1254 H2O + 627 GTP + 18 Val-tRNA(Val) + 12 Ile-tRNA(Ile) + 22 Leu-tRNA(Leu) + 10 Trp-tRNA(Trp) + 6 Met-tRNA(Met) + 4 Cys-tRNA(Cys) + 2 His-tRNA(His) + 12 Tyr-tRNA(Tyr) + 34 Ala-tRNA(Ala) + 17 Asn-tRNA(Asn) + 11 Gln-tRNA(Gln) + 23 Gly-tRNA(Gly) + 17 Lys-tRNA(Lys) + 16 Phe-tRNA(Phe) + 7 Pro-tRNA(Pro) + 32 Ser-tRNA(Ser) + 22 Thr-tRNA(Thr) + 28 Asp-tRNA(Asp) + 5 s_0428 + 15 s_0748 -> 1254 H+ + 627 ADP + 1254 phosphate + 627 GDP + 18 tRNA(Val), cytoplasmic + 12 tRNA(Ile), cytoplasmic + 22 tRNA(Leu), cytoplasmic + 10 tRNA(Trp), cytoplasmic + 6 tRNA(Met), cytoplasmic + 4 tRNA(Cys), cytoplasmic + 2 tRNA(His), cytoplasmic + 12 tRNA(Tyr), cytoplasmic + 34 tRNA(Ala), cytoplasmic + 17 tRNA(Asn), cytoplasmic + 11 tRNA(Gln), cytoplasmic + 23 tRNA(Gly), cytoplasmic + 17 tRNA(Lys), cytoplasmic + 16 tRNA(Phe), cytoplasmic + 7 tRNA(Pro), cytoplasmic + 32 tRNA(Ser), cytoplasmic + 22 tRNA(Thr), cytoplasmic + 28 tRNA(Asp), cytoplasmic + KLMA 80185 peptide + 5 s_1583 + 15 s_1591 in the cytoplasm. r_KLMA_80185_peptide_translation, no gene assigned.